AGORA2 Salmonella enterica subsp enterica serovar Typhimurium str STm3: Miscellaneous
Organism: Salmonella enterica subsp enterica serovar Typhimurium str STm3
17 reactions and 33 genes.

1. ADP:alpha-D-aldose-1-phosphate adenylyltransferase (AAPAT)
   ADP + beta-L-Aldose 1-phosphate <-> ADP-aldose + phosphate  (cytosol)
   Genes: WP_001092263.1

2. Amide hydrolase (AMDH)
   Amide + H2O <-> R total + Ammonium  (cytosol)
   Genes: B573_RS33665 or WP_000800210.1

3. cyclic 2,3-diphosphoglycerate synthase (CSDPGS)
   2,3-bisphosphonato-D-glycerate(5-) + ATP + H+ <-> ADP + Cyclic 2,3-bisphospho-D-glycerate + phosphate  (cytosol)
   Genes: B573_RS46285 or WP_001219245.1

4. D-Glyceraldehyde 3-phosphate phosphatase (GLYALDPP)
   L-arginine + Glyceraldehyde 3-phosphate <-> H+ + L-N2-(2-Carboxyethyl)arginine + phosphate  (cytosol)
   Genes: WP_000357288.1 or B573_RS47145

5. Carboxylic Acid Dissociation (H2CO3D), EC 4.2.1.1
   CO2 + H2O <-> H+ + Bicarbonate  (cytosol)
   Genes: (WP_001541566.1 or B573_RS32435 or B573_RS0226870) or WP_000651591.1
   MetaNetX MNXR2856

6. Peptidylproline Cis-Trans-Isomerase (HMR_9492), EC 5.2.1.8
   Peptidylproline-(Omega=0) <-> Peptidylproline-(Omega=180)  (cytosol)
   Genes: WP_000969434.1 or WP_000861341.1
   Rhea 16240; KEGG R04273

7. Aminoacyl-tRNA Aminoacylhydrolase (HMR_9522), EC 3.1.1.29
   N-Substituted-Aminoacyl-tRNA + H2O -> N-Substituted-Amino-Acid + tRNA  (cytosol)
   Genes: B573_RS31570
   Rhea 54451; KEGG R04238

8. S-Adenosyl-L-Methionine:2- (3-Carboxy-3-Aminopropyl)-L-Histidine Methyltransferase (HMR_9549), EC 2.1.1.98
   Peptide-2-[3-Carboxy-3-(Methylammonio)Propyl]-L-Histidine + S-Adenosyl-L-homocysteine + H+ <-> Peptide-2-(3-Carboxy-3-Aminopropyl)-L-Histidine + S-Adenosyl-L-methionine  (cytosol)
   Genes: WP_000068738.1
   Rhea 36422; KEGG R04481

9. 2-Oxo-acid carboxy-lyase (OACL)
   2-Oxocarboxylate + H+ <-> Aldehyde + CO2  (cytosol)
   Genes: B573_RS39275

10. primary_alcohol:NAD+ oxidoreductase (POHNADOR)
   Primary alcohol + NAD+ <-> Aldehyde + H+ + NADH  (cytosol)
   Genes: WP_001058724.1 or B573_RS47755 or WP_000152563.1 or WP_000864924.1 or B573_RS36395 or B573_RS49325

11. alcohol:NAD+ oxidoreductase (OHNADOR)
   2-Hydroxymethylnaphthalene + NAD+ <-> 2-Naphthaldehyde + H+ + NADH  (cytosol)
   Genes: B573_RS36395 or WP_000864924.1 or B573_RS49325 or WP_000152563.1 or B573_RS47755 or WP_001058724.1

12. alcohol:NAD+ oxidoreductase (OHOR)
   1-Hydroxymethylnaphthalene + NAD+ <-> 1-Naphthaldehyde + H+ + NADH  (cytosol)
   Genes: WP_000864924.1 or B573_RS36395 or B573_RS49325 or WP_000152563.1 or B573_RS47755 or WP_001058724.1

13. Orthophosphoric-monoester phosphohydrolase (alkaline optimum) (OPMEPH)
   H2O + Phosphate monoester <-> H+ + alcohol + phosphate  (cytosol)
   Genes: WP_010988986.1 or WP_000985572.1 or WP_000217910.1

14. NAD+:peptide-diphthamide N-(ADP-D-ribosyl)transferase (PDT)
   NAD+ + Peptide diphthamide <-> H+ + Nicotinamide + Peptide N-(ADP-D-ribosyl)diphthamide  (cytosol)
   Genes: WP_000477838.1 or B573_RS37070

15. [Acetyl-CoA carboxylase] phosphate phosphohydrolase (PPH)
   [Acetyl-CoA carboxylase] phosphate + H2O <-> [Acetyl-CoA carboxylase] + H+ + phosphate  (cytosol)
   Genes: WP_000482224.1

16. Peroxidase (Multiple Substrates) (PRDX), EC 1.11.1.21, 1.11.1.6, 1.11.1.7
   Hydrogen peroxide + methanol -> formaldehyde + 2 H2O  (cytosol)
   Genes: (B573_RS44555 or WP_000488349.1 or B573_RS33600 or WP_000019119.1) or (B573_RS33600 or WP_000244731.1)
   Rhea 30694; KEGG R00602; MetaNetX MNXR103159

17. Secondary_alcohol:NAD+ oxidoreductase (SOHOR)
   Secondary alcohol + NAD+ <-> H+ + Ketone + NADH  (cytosol)
   Genes: WP_001058724.1 or B573_RS47755 or WP_000152563.1 or B573_RS36395 or WP_000864924.1 or B573_RS49325

Genes: WP_001092263.1, B573_RS33665, WP_000800210.1, B573_RS46285, WP_001219245.1, WP_000357288.1, B573_RS47145, WP_001541566.1, B573_RS32435, B573_RS0226870, WP_000651591.1, WP_000969434.1, WP_000861341.1, B573_RS31570, WP_000068738.1, B573_RS39275, B573_RS36395, WP_000864924.1, B573_RS49325, WP_000152563.1, B573_RS47755, WP_001058724.1, WP_010988986.1, WP_000985572.1, WP_000217910.1, WP_000477838.1, B573_RS37070, WP_000482224.1, B573_RS44555, WP_000488349.1, B573_RS33600, WP_000019119.1, WP_000244731.1